One subsystem of SRR9219946.asm1 (Gibbons-Lab/2021_microbiome_course_data), a genome-scale metabolic model of an organism or community that the file does not name: 3 reactions and 4 genes.
The model file names no subsystems; reactions are grouped by the subsystem or pathway that their identifiers have in BiGG, VMH, KEGG or MetaCyc, so a group may be only a fragment of its pathway.

reaction | equation | compartment | EC | gene rule | PMID
BUTCT2 | Acetoacetate + Butanoyl-CoA => Acetoacetyl-CoA + Butyrate (n-C4:0) | cytosol | - | k141_131_29 and k141_131_30 | -
GCDH | Glutaryl-CoA mitochondria <=> Crotonoyl-CoA + CO2 + H+ | cytosol | - | k141_211_131 | -
OGDE1 | 2 Oxoadipate + Lipoamide + H+ => S-Glutaryldihydrolipoamide + CO2 | cytosol | - | k141_66_83 | -

Genes: k141_131_29, k141_131_30, k141_211_131, k141_66_83

Subsystem: Lysine degradation